nicotine degradation I (pyridine pathway) in Lactiplantibacillus plantarum WCFS1
Subsystem of LPL_RA9 (Devlin-Moyer/macaw), a genome-scale metabolic model of Lactiplantibacillus plantarum WCFS1. It holds 3 reactions and 3 genes.

- 2-oxoglutaramate + H2O => 2-oxoglutarate + ammonium in the system. 2-oxoglutaramate amidase;2-ketoglutaramate amidase;2-oxoglutaramate omega-amidase (EC 3.5.1.111), encoded by lp_0433. PMID 21288482.
- 2-oxoglutarate + 4-aminobutanoate <=> L-glutamate + succinate semialdehyde in the system. 4-aminobutyrate aminotransferase;gamma-aminobutyrate transaminase;4-aminobutyrate transaminase (EC 2.6.1.19), encoded by lp_1721.
- NADP+ + succinate semialdehyde + H2O => NADPH + 2 H+ + succinate in the system. succinate semialdehyde dehydrogenase;succinate-semialdehyde dehydrogenase (NADP+);NADP+-dependent succinate-semialdehyde dehydrogenase (EC 1.2.1.79), encoded by lp_3092.

Genes: lp_0433, lp_1721, lp_3092